AGORA2 Staphylococcus epidermidis VCU118: Reactions with no subsystem
Organism: Staphylococcus epidermidis VCU118
19 reactions and 29 genes.

- ADP [cytosol] + 4 proton [extracellular space] + hydrogenphosphate [cytosol] => ATP [cytosol] + Water [cytosol] + 3 proton [cytosol]. ATP synthase (four protons for one ATP) (EC 3.6.3.14), encoded by unknown genes and SEVCU118_RS06455 and unknown gene and (SEVCU118_RS06460 or EQW00_RS04205) and SEVCU118_RS06440 and unknown gene and SEVCU118_RS06445 and SEVCU118_RS06450.
- 2 proton [cytosol] + 0.5 O2 [cytosol] + Ubiquinol-8 [cytosol] => Water [cytosol] + 2 proton [extracellular space] + Ubiquinone-8 [cytosol]. cytochrome oxidase bd (ubiquinol-8: 2 protons) (EC 1.10.3.14), encoded by 904336.3.347_19.peg or 904336.3.348_17.peg.
- 2 Fe2+ + proton + Nicotinamide adenine dinucleotide <=> 2 Fe3+ + Nicotinamide adenine dinucleotide - reduced in the cytosol. Fe2 NAD oxidoreductase, encoded by SEVCU118_RS05000.
- 0.0079397 10-Formyltetrahydrofolate + 0.0079397 2-Demethylmenaquinone 8 + 0.0079397 5-Methyltetrahydrofolate + 0.0079397 acyl carrier protein + 0.0018061 Peptidoglycan polymer (n subunits) + 0.0079397 Adenosylcobalamin + 0.0018061 Anteisoheptadecanoyllipoteichoic acid (n=24), linked, unsubstituted + 0.0018061 Anteisoheptadecanoyllipoteichoic acid (n=24), linked, N-acetyl-D-glucosamine + 0.0018061 Anteisoheptadecanoyllipoteichoic acid (n=24), linked, D-alanine substituted + 0.0018061 Anteisoheptadecanoyllipoteichoic acid (n=24), linked, glucose substituted + 0.26756 L-alanine + 0.0079397 S-Adenosyl-L-methionine + 0.1934 L-arginine + 0.14833 L-asparagine + 0.14833 L-aspartate + 41.2914 ATP + 0.0079397 calcium(2+) + 0.0079397 Chloride + 0.0085871 cardiolipin (tetraoctadecanoyl, n-C18:0) + 0.0085871 cardiolipin (14-methyl-hexadecanoyl, anteiso-C17) + 0.0085871 cardiolipin (15-methyl-hexadecanoyl, iso-C17) + 0.0079397 Coenzyme A + 0.0079397 Co2+ + 0.026124 CTP + 0.0079397 Cu2+ + 0.056954 L-cysteine + 0.018304 dATP + 0.0085742 dCTP + 0.0085742 dGTP + DNA replication + 0.018304 dTTP + 0.0079397 Flavin adenine dinucleotide oxidized + 0.0079397 Fe2+ + 0.0079397 Fe3+ + 0.261 L-glutamine + 0.261 L-glutamate + 0.40933 Glycine + 0.0018061 glycerol teichoic acid (n=45), linked, unsubstituted + 0.0018061 glycerol teichoic acid (n=45), linked, D-ala substituted + 0.0018061 glycerol teichoic acid (n=45), linked, glucose substituted + 0.0079397 Reduced glutathione + 0.042403 GTP + 41.257 proton + 0.081948 L-histidine + 0.0018061 Isoheptadecanoyllipoteichoic acid (n=24), linked, unsubstituted + 0.0018061 Isoheptadecanoyllipoteichoic acid (n=24), linked, N-acetyl-D-glucosamine + 0.0018061 Isoheptadecanoyllipoteichoic acid (n=24), linked, D-alanine substituted + 0.0018061 Isoheptadecanoyllipoteichoic acid (n=24), linked, glucose substituted + 0.27043 L-isoleucine + 0.0079397 potassium + 0.34746 L-leucine + 0.3237 L-lysine + 0.1135 L-methionine + 0.0079397 magnesium + 0.0079397 Mn2+ + 0.0079397 Menaquinone 8 + 0.0079397 Nicotinamide adenine dinucleotide + 0.0079397 Nicotinamide adenine dinucleotide phosphate + 0.0085871 phosphatidylethanolamine (dioctadecanoyl, n-C18:0) + 0.0085871 Phosphatidylethanolamine (14-methyl-hexadecanoyl, anteiso-C17) + 0.0085871 Phosphatidylethanolamine (15-methyl-hexadecanoyl, iso-C17) + 0.0085871 Phosphatidylglycerol (dioctadecanoyl, n-C18:0) + 0.0085871 Phosphatidylglycerol (14-methyl-hexadecanoyl, anteiso-C17) + 0.0085871 Phosphatidylglycerol (15-methyl-hexadecanoyl, iso-C17) + 0.17619 L-phenylalanine + 0.0079397 Protoheme + 0.16103 L-proline + Protein biosynthesis + 0.0079397 Putrescine + 0.0079397 Pyridoxal 5-phosphate + 0.0079397 Ubiquinone-8 + 0.0079397 Riboflavin + RNA transcription + 0.21675 L-serine + 0.0079397 Siroheme + 0.0079397 sulfate + 0.0079397 Spermidine + 0.0018061 Stearoyllipoteichoic acid (n=24), linked, unsubstituted + 0.0018061 Stearoyllipoteichoic acid (n=24), linked, N-acetyl-D-glucosamine + 0.0018061 Stearoyllipoteichoic acid (n=24), linked, D-alanine substituted + 0.0018061 Stearoyllipoteichoic acid (n=24), linked, glucose substituted + 0.0018061 minor teichoic acid (acetylgalactosamine glucose phosphate, n=30) + 0.0079397 5,6,7,8-Tetrahydrofolate + 0.0079397 Thiamine diphosphate + 0.18684 L-threonine + 0.054496 L-tryptophan + 0.11104 L-tyrosine + 0.0018061 Undecaprenyl diphosphate + 0.028225 UTP + 0.30772 L-valine + 0.0079397 Zinc => 0.0072242 Peptidoglycan polymer (n-1 subunits) + 41.257 ADP + 0.0079397 apoprotein + Produced biomass + 0.0079397 Cobinamide + 0.0079397 5,6-Dimethylbenzimidazole + 45.354 Water + 41.2491 hydrogenphosphate + 0.1849 Diphosphate in the cytosol. bio1, no gene assigned.
- proton + Nicotinamide adenine dinucleotide - reduced + Riboflavin => Nicotinamide adenine dinucleotide + Reduced riboflavin in the cytosol. flavin reductase (NAD) (EC 1.5.1.36, 1.5.1.41), encoded by SEVCU118_RS09715.
- Hydrogen [cytosol] + 2 proton [cytosol] + Ubiquinone-8 [cytosol] => 2 proton [extracellular space] + Ubiquinol-8 [cytosol]. hydrogenase (ubiquinone-8: 2 protons) (EC 1.12.99.6), encoded by unknown genes and SEVCU118_RS10115 and unknown genes.
- proton + Nicotinamide adenine dinucleotide - reduced + Ubiquinone-8 => Nicotinamide adenine dinucleotide + Ubiquinol-8 in the cytosol. NADH dehydrogenase (ubiquinone-8 ) (EC 1.6.5.3), encoded by (WP_002487568.1 or SEVCU118_RS00650 or SEVCU118_RS00665 or WP_002487575.1) or SEVCU118_RS10675.
- 4.5 proton [cytosol] + Nicotinamide adenine dinucleotide - reduced [cytosol] + Ubiquinone-8 [cytosol] => 3.5 proton [extracellular space] + Nicotinamide adenine dinucleotide [cytosol] + Ubiquinol-8 [cytosol]. NADH dehydrogenase (ubiquinone-8 & 3.5 protons) (EC 1.6.5.3), encoded by SEVCU118_RS07155.
- 2-Demethylmenaquinone 8 [cytosol] + 3.8 proton [cytosol] + Nicotinamide adenine dinucleotide - reduced [cytosol] => 2-Demethylmenaquinol 8 [cytosol] + 2.8 proton [extracellular space] + Nicotinamide adenine dinucleotide [cytosol]. NADH dehydrogenase (demethylmenaquinone-8 & 2.8 protons) (EC 1.6.5.3), encoded by SEVCU118_RS07155.
- 2-Demethylmenaquinone 8 + proton + Nicotinamide adenine dinucleotide - reduced => 2-Demethylmenaquinol 8 + Nicotinamide adenine dinucleotide in the cytosol. NADH dehydrogenase (demethylmenaquinone-8 & 0 protons) (EC 1.6.5.3), encoded by (WP_002487568.1 or SEVCU118_RS00650 or SEVCU118_RS00665 or WP_002487575.1) or SEVCU118_RS10675.
- 2 proton [cytosol] + Nitrate [cytosol] + Ubiquinol-8 [cytosol] => Water [cytosol] + 2 proton [extracellular space] + Nitrite [cytosol] + Ubiquinone-8 [cytosol]. Nitrate reductase (Ubiquinol-8) (EC 1.7.99.4), encoded by 904336.3.818_1.peg or 904336.3.819_2.peg or 904336.3.820_4.peg or 904336.3.821_3.peg.
- 5 proton + 3 Nicotinamide adenine dinucleotide - reduced + Nitrite => 2 Water + 3 Nicotinamide adenine dinucleotide + Ammonium in the cytosol. nitrite Reductase (NADH) (EC 1.7.1.15), encoded by 904336.3.815_49.peg or 904336.3.816_52.peg.
- 5 proton + 3 Nicotinamide adenine dinucleotide phosphate - reduced + Nitrite => 2 Water + 3 Nicotinamide adenine dinucleotide phosphate + Ammonium in the cytosol. Nitrite reductase (NADP) (EC 1.7.1.4), encoded by 904336.3.815_49.peg or 904336.3.816_52.peg.
- Glycerol 3-phosphate + Chinone <=> Dihydroxyacetone phosphate + Hydroquinone in the cytosol. sn-glycerol 3-phosphate:quinone oxidoreductase, encoded by WP_002487395.1 or WP_002446477.1.
- 4 proton [cytosol] + Menaquinol 8 [cytosol] + 0.5 O2 [cytosol] => Water [cytosol] + 4 proton [extracellular space] + Menaquinone 8 [cytosol]. Cytochrome oxidase, proton pump (Menaquinol) (EC 1.10.3.12), encoded by 904336.3.438_12.peg or 904336.3.439_11.peg or 904336.3.440_9.peg or 904336.3.441_10.peg.
- proton + Menaquinone 8 + Nicotinamide adenine dinucleotide - reduced => Menaquinol 8 + Nicotinamide adenine dinucleotide in the cytosol. NADH dehydrogenase (menaquinone-8 & 0 protons) (EC 1.6.5.3), encoded by (WP_002487568.1 or WP_002487575.1 or SEVCU118_RS00665 or SEVCU118_RS00650) or SEVCU118_RS10675.
- 2 proton [cytosol] + Menaquinol 8 [cytosol] + 0.5 O2 [cytosol] => Water [cytosol] + 2 proton [extracellular space] + Menaquinone 8 [cytosol]. cytochrome oxidase bd (menaquinol-8: 2 protons) (EC 1.10.3.12), encoded by 904336.3.347_19.peg or 904336.3.348_17.peg.
- 3 proton [cytosol] + Menaquinone 8 [cytosol] + Nicotinamide adenine dinucleotide - reduced [cytosol] => 2 proton [extracellular space] + Menaquinol 8 [cytosol] + Nicotinamide adenine dinucleotide [cytosol]. NADH dehydrogenase (menaquinone-8 & 2 protons) (EC 1.6.5.3), encoded by SEVCU118_RS07155.
- 2 proton [cytosol] + Menaquinol 8 [cytosol] + Nitrate [cytosol] => Water [cytosol] + 2 proton [extracellular space] + Menaquinone 8 [cytosol] + Nitrite [cytosol]. Nitrate reductase (Menaquinol-8) (EC 1.7.99.4), encoded by 904336.3.818_1.peg or 904336.3.819_2.peg or 904336.3.820_4.peg or 904336.3.821_3.peg.

Genes: SEVCU118_RS06455, SEVCU118_RS06460, EQW00_RS04205, SEVCU118_RS06440, SEVCU118_RS06445, SEVCU118_RS06450, 904336.3.438_12.peg, 904336.3.439_11.peg, 904336.3.440_9.peg, 904336.3.441_10.peg, 904336.3.347_19.peg, 904336.3.348_17.peg, SEVCU118_RS05000, SEVCU118_RS09715, SEVCU118_RS10115, WP_002487568.1, WP_002487575.1, SEVCU118_RS00665, SEVCU118_RS00650, SEVCU118_RS10675, SEVCU118_RS07155, 904336.3.818_1.peg, 904336.3.819_2.peg, 904336.3.820_4.peg, 904336.3.821_3.peg, 904336.3.815_49.peg, 904336.3.816_52.peg, WP_002487395.1, WP_002446477.1